Glutathione metabolism in Shewanella baltica
Subsystem of Shewanella_baltica_S4_bc04_testmultiplegenomes (TheMEMOLab/SalmonMicrobialGenomeAtlas_SMGA), a genome-scale metabolic model of Shewanella baltica. It holds 8 reactions and 21 genes.

1. (5-Glutamyl)-peptide:amino-acid 5-glutamyltransferase (5GLUP5T1)
   L-3-Cyanoalanine + L-glutamate + H+ ⇌ gamma-Glutamyl-beta-cyanoalanine + H2O  (cytosol)
   Genes: Shewanella_baltica_S4_bc04__testmultiplegenomes.RAST.CDS.2302 or Shewanella_baltica_S4_bc04__testmultiplegenomes.RAST.CDS.950 or Shewanella_baltica_S4_bc04__testmultiplegenomes.RAST.CDS.2303 or Shewanella_baltica_S4_bc04__testmultiplegenomes.RAST.CDS.951

2. (5-Glutamyl)-peptide:amino-acid 5-glutamyltransferase (5GLUP5T2)
   L-3-Cyanoalanine + L-glutamate + 2 H+ → gamma-Glutamyl-3-aminopropiononitrile + CO2 + H2O  (cytosol)
   Genes: Shewanella_baltica_S4_bc04__testmultiplegenomes.RAST.CDS.2302 or Shewanella_baltica_S4_bc04__testmultiplegenomes.RAST.CDS.950 or Shewanella_baltica_S4_bc04__testmultiplegenomes.RAST.CDS.951 or Shewanella_baltica_S4_bc04__testmultiplegenomes.RAST.CDS.2303

3. Alanyl Aminopeptidase (Cys-Gly) (AMPTASECG), EC 3.4.11.1, 3.4.11.2, 3.4.11.23
   L-cysteinylglycine + H2O → L-cysteine + Glycine  (cytosol)
   Genes: Shewanella_baltica_S4_bc04__testmultiplegenomes.RAST.CDS.3963 or (Shewanella_baltica_S4_bc04__testmultiplegenomes.RAST.CDS.3246 or Shewanella_baltica_S4_bc04__testmultiplegenomes.RAST.CDS.3146) or (Shewanella_baltica_S4_bc04__testmultiplegenomes.RAST.CDS.2613 or Shewanella_baltica_S4_bc04__testmultiplegenomes.RAST.CDS.1244 or Shewanella_baltica_S4_bc04__testmultiplegenomes.RAST.CDS.1245) or (Shewanella_baltica_S4_bc04__testmultiplegenomes.RAST.CDS.1201 or Shewanella_baltica_S4_bc04__testmultiplegenomes.RAST.CDS.4201) or (Shewanella_baltica_S4_bc04__testmultiplegenomes.RAST.CDS.3146 or Shewanella_baltica_S4_bc04__testmultiplegenomes.RAST.CDS.3246) or (Shewanella_baltica_S4_bc04__testmultiplegenomes.RAST.CDS.4794 or Shewanella_baltica_S4_bc04__testmultiplegenomes.RAST.CDS.4793)

4. Gamma-Glutamylcysteine Synthetase (GLUCYS), EC 6.3.2.2
   ATP + L-cysteine + L-glutamate → ADP + gamma-L-Glutamyl-L-cysteine + H+ + phosphate  (cytosol)
   Genes: Shewanella_baltica_S4_bc04__testmultiplegenomes.RAST.CDS.4434 or Shewanella_baltica_S4_bc04__testmultiplegenomes.RAST.CDS.4433

5. Glutathione Synthetase (GTHS), EC 6.3.2.3
   ATP + gamma-L-Glutamyl-L-cysteine + Glycine → ADP + Reduced glutathione + H+ + phosphate  (cytosol)
   Genes: Shewanella_baltica_S4_bc04__testmultiplegenomes.RAST.CDS.4851 or Shewanella_baltica_S4_bc04__testmultiplegenomes.RAST.CDS.4850

6. Glutathione Peroxidase (GTHP)
   2 Reduced glutathione + Hydrogen peroxide → Oxidized glutathione + 2 H2O  (cytosol)
   Genes: Shewanella_baltica_S4_bc04__testmultiplegenomes.RAST.CDS.4103 or Shewanella_baltica_S4_bc04__testmultiplegenomes.RAST.CDS.1788

7. glutathione disulfide reductase (GTHRD)
   2 Reduced glutathione + NADP+ ⇌ Oxidized glutathione + H+ + NADPH  (cytosol)
   Genes: Shewanella_baltica_S4_bc04__testmultiplegenomes.RAST.CDS.5804

8. Gamma-glutamyltransferase (GGTA)
   L-cysteinylglycine + L-glutamate → Reduced glutathione + H2O  (cytosol)
   Genes: Shewanella_baltica_S4_bc04__testmultiplegenomes.RAST.CDS.950 or Shewanella_baltica_S4_bc04__testmultiplegenomes.RAST.CDS.2302 or Shewanella_baltica_S4_bc04__testmultiplegenomes.RAST.CDS.2303 or Shewanella_baltica_S4_bc04__testmultiplegenomes.RAST.CDS.951